Methane metabolism - Brevibacterium sp. BDJS002
KEGG pathway breb00680
Organism: Brevibacterium sp. BDJS002 (Prokaryotes > Bacteria > Actinomycetota > Brevibacterium)
Projected from a reference pathway through KEGG orthologs, so not all of it need apply to this organism.
Only part of this genome's gene assignments is listed here.
Class: Metabolism > Energy metabolism

Methane is metabolized principally by methanotrophs and methanogens in the global carbon cycle. Methanotrophs consume methane as the only source of carbon, while methanogens produce methane as a metabolic byproduct. Methylotrophs, which are microorganisms that can obtain energy for growth by oxidizing one-carbon compounds, such as methanol and methane, are situated between methanotrophs and methanogens. Methanogens can obtain energy for growth by converting a limited number of substrates to methane under anaerobic conditions. Three types of methanogenic pathways are known: CO2 to methane, methanol to methane, and acetate to methane. Methanogens use 2-mercaptoethanesulfonate (CoM; coenzyme M) as the terminal methyl carrier in methanogenesis and have four enzymes for CoM biosynthesis. Coenzyme B-Coenzyme M heterodisulfide reductase (Hdr), requiring for the final reaction steps of methanogenic pathway, is divided into two types: cytoplasmic HdrABC in most methanogens and membrane-bound HdrED in Methanosarcina species. In methanotrophs and methyltrophs methane is oxidized to form formaldehyde, which is at the diverging point for further oxidation to CO2 for energy source and assimilation for biosynthesis. There are three pathways that convert formaldehyde to C2 or C3 compounds: serine pathway, ribulose monophosphate pathway, and xylulose monophosphate pathway. The first two pathways are found in prokaryotes and the third is found in yeast. As a special case of methylotrophs, various amines can be used as carbon sources in trimethylamine metabolism.

## Serine biosynthesis, glycerate-3P => serine (module M00020, complete in this genome)
1. 3-Phospho-D-glycerate => 3-Phosphonooxypyruvate. 3-Phospho-D-glycerate + NAD+ <=> 3-Phosphonooxypyruvate + NADH + H+ (R01513, EC 1.1.1.95). Catalysed by D-3-phosphoglycerate dehydrogenase / 2-oxoglutarate reductase: serA (PGC08_13470).
2. 3-Phosphonooxypyruvate => O-Phospho-L-serine. O-Phospho-L-serine + 2-Oxoglutarate <=> 3-Phosphonooxypyruvate + L-Glutamate (R04173, EC 2.6.1.52). Catalysed by phosphoserine aminotransferase: serC (PGC08_16045).
3. O-Phospho-L-serine => L-Serine. O-Phospho-L-serine + H2O <=> L-Serine + Orthophosphate (R00582, EC 3.1.3.3). Catalysed by phosphoserine phosphatase: serB (PGC08_10820).

## Further reactions
- 2-Phospho-D-glycerate <=> Phosphoenolpyruvate. 2-Phospho-D-glycerate <=> Phosphoenolpyruvate + H2O (R00658, EC 4.2.1.11). Catalysed by enolase 1/2/3: eno (PGC08_06735).
- D-Fructose 1,6-bisphosphate => D-Fructose 6-phosphate. D-Fructose 1,6-bisphosphate + H2O <=> D-Fructose 6-phosphate + Orthophosphate (R00762, EC 3.1.3.11). Catalysed by fructose-1,6-bisphosphatase II: glpX (PGC08_08115).
- Formaldehyde => Formate. Formaldehyde + NAD+ + H2O <=> Formate + NADH + H+ (R00604, EC 1.2.1.46). Catalysed by glutathione-independent formaldehyde dehydrogenase: fdhA (PGC08_00850).

## Modules complete in this genome
- Serine biosynthesis, glycerate-3P => serine (M00020)
